N10-formyl-tetrahydrofolate biosynthesis in an organism or community that the file does not name
Subsystem of Generated by homology with MetaCyc database (JunGeng/Microbiota-D3), a genome-scale metabolic model of an organism or community that the file does not name. It holds 5 reactions and 7 genes.

- 5-METHYL-THF-GLU-N + L-homocysteine → L-methionine + H4PteGlun in the system. cob(I)alamin-dependent methionine synthase (EC 2.1.1.13), encoded by WP_012739612.1.
- L-serine + H4PteGlun ⇌ glycine + (-)CH2H4folate + H2O in the system. serine hydroxymethyltransferase;5,10-methylenetetrahydrofolate:glycine hydroxymethyltransferase (EC 2.1.2.1), encoded by WP_022097500.1.
- (-)CH2H4folate + NADH + H+ → 5-METHYL-THF-GLU-N + NAD+ in the system. 5,10-methylenetetrahydrofolate reductase;methylene tetrahydrofolate reductase (EC 1.5.1.20), encoded by WP_012739515.1 or WP_012739527.1 or WP_012740131.1.
- (-)CH2H4folate + NADP+ ⇌ 5-10-METHENYL-THF-GLU-N + NADPH in the system. NADP-dependent methylene tetrahydrofolate dehydrogenase;NADP+-dependent methylenetetrahydrofolate dehydrogenase;NADP-dependent methylenetetrahydrofolate dehydrogenase;5,10-methylenetetrahydrofolate:NADP+ oxidoreductase (EC 1.5.1.5), encoded by WP_012738687.1.
- 5-10-METHENYL-THF-GLU-N + H2O ⇌ FORMYL-THF-GLU-N + H+ in the system. methenyl tetrahydrofolate cyclohydrolase;methenyltetrahydrofolate cyclohydrolase;5,10-methenyltetrahydrofolate 5-hydrolase (decyclizing);5,10-methenyl-tetrahydropteroyl-[gamma-Glu] 5-hydrolase (decyclizing) (EC 3.5.4.9), encoded by WP_012738686.1 or WP_012738687.1.

Genes: WP_012739612.1, WP_022097500.1, WP_012739515.1, WP_012739527.1, WP_012740131.1, WP_012738687.1, WP_012738686.1